Alternate Carbon Metabolism in Bacillus subtilis subsp. subtilis str. 168
Subsystem of cl2-2b_transposed_filled_constrained (YahyaFarooqi/AntiGEM), a genome-scale metabolic model of Bacillus subtilis subsp. subtilis str. 168. It holds 8 reactions and 7 genes.
The model file names no subsystems; reactions are grouped by the subsystem or pathway that their identifiers have in BiGG, VMH, KEGG or MetaCyc, so a group may be only a fragment of its pathway.

- ATP + Glycerol → ADP + Glycerol 3-phosphate + H+ in the cytosol. Glycerol kinase (EC 2.7.1.30), encoded by glpK [BSU09290]. Rhea 21644, 21645; KEGG R00847; MetaNetX MNXR100348.
- Acetaldehyde + Glyceraldehyde 3-phosphate → 2-Deoxy-D-ribose 5-phosphate in the cytosol. Deoxyribose-phosphate aldolase (EC 4.1.2.4), encoded by deoC [BSU39420]. Rhea 12823, 12822; KEGG R01066; MetaNetX MNXR97787.
- 2-Deoxy-D-ribose 5-phosphate → 2-Deoxy-D-ribose 1-phosphate in the cytosol. Phosphopentomutase 2 (deoxyribose) (EC 5.4.2.7), encoded by deoB [BSU23500]. Rhea 25208, 27660; KEGG R02749; MetaNetX MNXR103116.
- Phosphate + Propanoyl-CoA → CoA + Propanoyl phosphate in the cytosol. Phosphate acetyltransferase (EC 2.3.1.8, 2.3.1.222), encoded by pta [BSU37660]. Rhea 28046, 28049; KEGG R00921; MetaNetX MNXR102416. Closed in the default model.
- ADP + Propanoyl phosphate → ATP + Propionate (n-C3:0) in the cytosol. Propionate kinase (EC 2.7.2.15), encoded by ackA [BSU29470]. MetaNetX MNXR95897. Closed in the default model.
- Alpha-D-Ribose 5-phosphate → Alpha-D-Ribose 1-phosphate in the cytosol. Phosphopentomutase (EC 5.4.2.7, 5.4.2.2), encoded by deoB [BSU23500]. MetaNetX MNXR103115.
- ATP + D-Fructose 1-phosphate → ADP + D-Fructose 1,6-bisphosphate + H+ in the cytosol. Fructose-1-phosphate kinase (EC 2.7.1.56), encoded by fruK [BSU14390]. Rhea 14216, 14213; MetaNetX MNXR99652. Closed in the default model.
- D-Glucose 6-phosphate → D-Glucose 1-phosphate in the cytosol. Phosphoglucomutase (EC 5.4.2.2, 5.4.2.8, 5.4.2.5), encoded by glmM [BSU01770]. KEGG R08639; MetaNetX MNXR102548.

Genes: glpK, deoC, pta, deoB, fruK, ackA, glmM